SRR9220567.asm1 (Gibbons-Lab/2021_microbiome_course_data): Cofactor and Prosthetic Group Biosynthesis
Organism: an organism or community that the file does not name
160 reactions and 182 genes.
The model file names no subsystems; reactions are grouped by the subsystem or pathway that their identifiers have in BiGG, VMH, KEGG or MetaCyc, so a group may be only a fragment of its pathway.

reaction | equation | compartment | EC | gene rule | PMID
4ABZGLUH: P-aminobenzoyl-glutamate hydrolase | 4-aminobenzoyl-glutamate + H2O <=> 4-Aminobenzoate + L-Glutamate | cytosol | - | k141_459_13 and k141_459_14 | -
DHPS2: Dihydropteroate synthase | 4-Aminobenzoate + 6-hydroxymethyl-dihydropterin pyrophosphate => Dihydropteroate + Diphosphate | cytosol | 2.5.1.15 | k141_211_32 | -
DHFS: Dihydrofolate synthase | ATP + Dihydropteroate + L-Glutamate => ADP + 7,8-Dihydrofolate + H+ + Phosphate | cytosol | 6.3.2.12, 6.3.2.17 | k141_98_46 | -
DHFR: Dihydrofolate reductase | 7,8-Dihydrofolate + H+ + Nicotinamide adenine dinucleotide phosphate - reduced <=> Nicotinamide adenine dinucleotide phosphate + 5,6,7,8-Tetrahydrofolate | cytosol | 1.5.1.3 | k141_211_32 or k141_492_47 or k141_55_9 or k141_60_3 or k141_65_88 | -
GLUCYS: Gamma-glutamylcysteine synthetase | ATP + L-Cysteine + L-Glutamate => ADP + Gamma-L-Glutamyl-L-cysteine + H+ + Phosphate | cytosol | 6.3.2.2 | k141_73_58 | -
GTHS: Glutathione synthetase | ATP + Gamma-L-Glutamyl-L-cysteine + Glycine => ADP + Reduced glutathione + H+ + Phosphate | cytosol | 6.3.2.3 | k141_292_96 | -
FALGTHLs: Formaldehyde glutathione ligase (spontaneous) | Formaldehyde + Reduced glutathione <=> Hydroxymethylglutathione | cytosol | 4.4.1.22 | none (spontaneous) | -
FALDH2: Formaldehyde dehydrogenase | Hydroxymethylglutathione + Nicotinamide adenine dinucleotide <=> S-Formylglutathione + H+ + Nicotinamide adenine dinucleotide - reduced | cytosol | 1.1.1.284 | k141_261_13 | -
SFGTHi: S-Formylglutathione hydralase | S-Formylglutathione + H2O => Formate + Reduced glutathione + H+ | cytosol | 3.1.2.12 | k141_223_120 or k141_261_14 | -
GTHOr: Glutathione oxidoreductase | Oxidized glutathione + H+ + Nicotinamide adenine dinucleotide phosphate - reduced <=> 2 Reduced glutathione + Nicotinamide adenine dinucleotide phosphate | cytosol | 1.8.1.7 | k141_176_19 or k141_312_6 or k141_417_17 or (k141_176_19 and k141_451_13) | -
GLUTRS: Glutamyl-tRNA synthetase | ATP + L-Glutamate + TRNA (Glu) => AMP + L-Glutamyl-tRNA(Glu) + Diphosphate | cytosol | 6.1.1.17, 6.1.1.24 | k141_161_1 or k141_421_90 | -
GLUTRR: Glutamyl-tRNA reductase | L-Glutamyl-tRNA(Glu) + H+ + Nicotinamide adenine dinucleotide phosphate - reduced => L-Glutamate 1-semialdehyde + Nicotinamide adenine dinucleotide phosphate + TRNA (Glu) | cytosol | 1.2.1.70 | k141_524_6 | -
G1SAT: Glutamate-1-semialdehyde aminotransferase | L-Glutamate 1-semialdehyde <=> 5-Amino-4-oxopentanoate | cytosol | 5.4.3.8 | k141_503_48 | -
PPBNGS: Porphobilinogen synthase | 2 5-Amino-4-oxopentanoate => 2 H2O + H+ + Porphobilinogen | cytosol | 4.2.1.24 | k141_261_3 | -
HMBS: Hydroxymethylbilane synthase | H2O + 4 Porphobilinogen => Hydroxymethylbilane + 4 Ammonium | cytosol | 2.5.1.61, 4.3.1.8 | k141_376_37 | -
UPP3S: Uroporphyrinogen-III synthase | Hydroxymethylbilane => H2O + Uroporphyrinogen III | cytosol | 4.2.1.75 | k141_143_31 or k141_376_36 | -
UPP3MT: Uroporphyrinogen methyltransferase | 2 S-Adenosyl-L-methionine + Uroporphyrinogen III => 2 S-Adenosyl-L-homocysteine + Dihydrosirohydrochlorin + H+ | cytosol | 2.1.1.107 | k141_143_31 or k141_376_35 | -
SHCHD2: Sirohydrochlorin dehydrogenase (NAD) | Dihydrosirohydrochlorin + Nicotinamide adenine dinucleotide => H+ + Nicotinamide adenine dinucleotide - reduced + Sirohydrochlorin | cytosol | 1.3.1.76 | k141_143_31 | -
SHCHF: Sirohydrochlorin ferrochelatase | Fe2+ + Sirohydrochlorin => 3 H+ + Siroheme | cytosol | 4.99.1.4 | k141_143_31 | -
UPPDC1: Uroporphyrinogen decarboxylase (uroporphyrinogen III) | 4 H+ + Uroporphyrinogen III => 4 CO2 + Coproporphyrinogen III | cytosol | 4.1.1.37 | k141_485_11 | -
CPPPGO: Coproporphyrinogen oxidase (O2 required) | Coproporphyrinogen III + 2 H+ + O2 => 2 CO2 + 2 H2O + Protoporphyrinogen IX | cytosol | 1.3.3.3 | k141_292_104 or k141_55_19 or (k141_292_104 and k141_312_104) | -
PPPGO: Protoporphyrinogen oxidase (aerobic) | 1.5 O2 + Protoporphyrinogen IX => 3 H2O + Protoporphyrin | cytosol | 1.3.3.4 | k141_281_34 or k141_524_4 | -
FCLT: Ferrochelatase | Fe2+ + Protoporphyrin => 2 H+ + Protoheme | cytosol | 4.99.1.1 | k141_419_84 or k141_55_14 or k141_83_100 | -
HEMEOS: Heme O synthase | Farnesyl diphosphate + H2O + Protoheme => Heme O C49H56FeN4O5 + Diphosphate | cytosol | 2.5.1.- | k141_83_54 | -
PPPGO3: Protoporphyrinogen oxidase (anaerobic) | 3 Fumarate + Protoporphyrinogen IX => Protoporphyrin + 3 Succinate | cytosol | 1.3.3.4 | k141_281_34 | -
CPPPGO2: Oxygen Independent coproporphyrinogen-III oxidase | 2 S-Adenosyl-L-methionine + Coproporphyrinogen III => 2 CO2 + 2 5'-Deoxyadenosine + 2 L-Methionine + Protoporphyrinogen IX | cytosol | 1.3.98.3, 1.3.99.22 | k141_292_104 or k141_312_104 | -
5DOAN: 5'-deoxyadenosine nuclosidase | 5'-Deoxyadenosine + H2O => 5'-deoxyribose + Adenine | cytosol | - | k141_503_43 | -
OHPBAT: O-Phospho-4-hydroxy-L-threonine:2-oxoglutarate aminotransferase | L-Glutamate + 2-Oxo-3-hydroxy-4-phosphobutanoate <=> 2-Oxoglutarate + O-Phospho-4-hydroxy-L-threonine | cytosol | 2.6.1.52 | k141_178_2 | -
OXGDC2: 2-oxoglutarate decarboxylase | 2-Oxoglutarate + H+ + Thiamine diphosphate => CO2 + Succinate semialdehyde-thiamin diphosphate anion | cytosol | 4.1.1.71 | k141_223_8 | -
SHCHCS2: 2-succinyl-6-hydroxy-2,4-cyclohexadiene 1-carboxylate synthase | Isochorismate + Succinate semialdehyde-thiamin diphosphate anion => 2-Succinyl-6-hydroxy-2,4-cyclohexadiene-1-carboxylate + Pyruvate + Thiamine diphosphate | cytosol | - | k141_223_8 | -
SUCBZS: O-succinylbenzoate-CoA synthase | 2-Succinyl-6-hydroxy-2,4-cyclohexadiene-1-carboxylate => H2O + O-Succinylbenzoate | cytosol | 4.2.1.113 | k141_223_11 | -
SUCBZL: O-succinylbenzoate-CoA ligase | ATP + Coenzyme A + O-Succinylbenzoate => AMP + Diphosphate + O-Succinylbenzoyl-CoA | cytosol | 6.2.1.26 | k141_223_12 or k141_65_99 | -
DHNCOAS: 1,4-dihydroxy-2-napthoyl-CoA synthase | H+ + O-Succinylbenzoyl-CoA => 1,4-dihydroxy-2-napthoyl-CoA + H2O | cytosol | - | k141_223_10 | -
DHNCOAT: 1,4-dihydroxy-2-napthoyl-CoA thioesterase | 1,4-dihydroxy-2-napthoyl-CoA + H2O => Coenzyme A + 1,4-Dihydroxy-2-naphthoate + H+ | cytosol | - | k141_283_15 or k141_82_32 | -
DHNAOT: 1,4-dihydroxy-2-naphthoate octaprenyltransferase | 1,4-Dihydroxy-2-naphthoate + All-trans-Octaprenyl diphosphate => 2-Demethylmenaquinone 8 + CO2 + H+ + Diphosphate | cytosol | - | k141_422_33 | -
AMMQT8_2: S-adenosylmethione:2-demethylmenaquinone methyltransferase | 2-Demethylmenaquinone 8 + S-Adenosyl-L-methionine => S-Adenosyl-L-homocysteine + H+ + Menaquinone 8 | cytosol | - | k141_281_19 | -
ASPO4: L-aspartate oxidase | L-Aspartate + Menaquinone 8 => H+ + Iminoaspartate + Menaquinol 8 | cytosol | - | k141_285_95 | -
QULNS: Quinolinate synthase | Dihydroxyacetone phosphate + Iminoaspartate => 2 H2O + Phosphate + Quinolinate | cytosol | 2.5.1.72 | k141_113_1 | -
NNDPR: Nicotinate-nucleotide diphosphorylase (carboxylating) | 2 H+ + 5-Phospho-alpha-D-ribose 1-diphosphate + Quinolinate => CO2 + Nicotinate D-ribonucleotide + Diphosphate | cytosol | 2.4.2.19 | k141_65_31 | -
DHNAOT4: 1,4-dihydroxy-2-naphthoate octaprenyltransferase | 1,4-Dihydroxy-2-naphthoate + H+ + All-trans-Octaprenyl diphosphate => 2-Demethylmenaquinol 8 + CO2 + Diphosphate | cytosol | 2.5.1.74 | k141_312_38 or k141_360_1 | -
AMMQLT8: S-adenosylmethione:2-demthylmenaquinole methyltransferase (menaquinone 8) | 2-Demethylmenaquinol 8 + S-Adenosyl-L-methionine => S-Adenosyl-L-homocysteine + H+ + Menaquinol 8 | cytosol | 2.1.1.163 | k141_281_19 | -
NPHS: Naphthoate synthase | O-Succinylbenzoyl-CoA => Coenzyme A + 1,4-Dihydroxy-2-naphthoate | cytosol | 4.1.3.36 | k141_223_10 or k141_429_5 | -
DXPS: 1-deoxy-D-xylulose 5-phosphate synthase | Glyceraldehyde 3-phosphate + H+ + Pyruvate => CO2 + 1-deoxy-D-xylulose 5-phosphate | cytosol | 2.2.1.7 | k141_83_46 | -
DXPRIi: 1-deoxy-D-xylulose reductoisomerase | 1-deoxy-D-xylulose 5-phosphate + H+ + Nicotinamide adenine dinucleotide phosphate - reduced => 2-C-methyl-D-erythritol 4-phosphate + Nicotinamide adenine dinucleotide phosphate | cytosol | 1.1.1.267 | k141_503_30 | -
MEPCT: 2-C-methyl-D-erythritol 4-phosphate cytidylyltransferase | 2-C-methyl-D-erythritol 4-phosphate + CTP + H+ => 4-(cytidine 5'-diphospho)-2-C-methyl-D-erythritol + Diphosphate | cytosol | 2.7.7.60 | k141_219_11 or k141_219_12 | -
CDPMEK: 4-(cytidine 5'-diphospho)-2-C-methyl-D-erythritol kinase | 4-(cytidine 5'-diphospho)-2-C-methyl-D-erythritol + ATP => 2-phospho-4-(cytidine 5'-diphospho)-2-C-methyl-D-erythritol + ADP + H+ | cytosol | 2.7.1.148 | k141_524_8 | -
MECDPS: 2-C-methyl-D-erythritol 2,4-cyclodiphosphate synthase | 2-phospho-4-(cytidine 5'-diphospho)-2-C-methyl-D-erythritol => 2-C-methyl-D-erythritol 2,4-cyclodiphosphate + CMP | cytosol | 4.6.1.12 | k141_219_12 | -
MECDPDH2: 2C-methyl-D-erythritol 2,4 cyclodiphosphate dehydratase | 2-C-methyl-D-erythritol 2,4-cyclodiphosphate + Nicotinamide adenine dinucleotide - reduced => 1-hydroxy-2-methyl-2-(E)-butenyl 4-diphosphate + H2O + Nicotinamide adenine dinucleotide | cytosol | - | k141_285_35 | -
DMPPS: 1-hydroxy-2-methyl-2-(E)-butenyl 4-diphosphate reductase (dmpp) | 1-hydroxy-2-methyl-2-(E)-butenyl 4-diphosphate + H+ + Nicotinamide adenine dinucleotide - reduced => Dimethylallyl diphosphate + H2O + Nicotinamide adenine dinucleotide | cytosol | 1.17.1.2 | k141_25_3 or k141_65_108 | -
DMATT: Dimethylallyltranstransferase | Dimethylallyl diphosphate + Isopentenyl diphosphate => Geranyl diphosphate + Diphosphate | cytosol | 2.5.1.1 | k141_211_42 or k141_83_47 | -
GRTT: Geranyltranstransferase | Geranyl diphosphate + Isopentenyl diphosphate => Farnesyl diphosphate + Diphosphate | cytosol | 2.5.1.10 | k141_211_42 or k141_503_29 or k141_83_47 | -
OCTDPS: Octaprenyl pyrophosphate synthase | Farnesyl diphosphate + 5 Isopentenyl diphosphate => All-trans-Octaprenyl diphosphate + 5 Diphosphate | cytosol | 2.5.1.90 | k141_211_42 | -
HBZOPT: Hydroxybenzoate octaprenyltransferase | 4-Hydroxybenzoate + All-trans-Octaprenyl diphosphate => 3-Octaprenyl-4-hydroxybenzoate + Diphosphate | cytosol | 2.5.1.39 | k141_422_33 | -
OPHBDC: Octaprenyl-hydroxybenzoate decarboxylase | 3-Octaprenyl-4-hydroxybenzoate + H+ => 2-Octaprenylphenol + CO2 | cytosol | 4.1.1.98 | k141_281_27 or k141_98_42 or (k141_281_27 and k141_98_42) | -
OPHHX: 2-Octaprenylphenol hydroxylase | 2-Octaprenylphenol + 0.5 O2 => 2-Octaprenyl-6-hydroxyphenol | cytosol | - | k141_281_21 | -
OPHHXy: 2-Octaprenylphenol hydroxylase (NADPH) | 2-Octaprenylphenol + H+ + Nicotinamide adenine dinucleotide phosphate - reduced + O2 => 2-Octaprenyl-6-hydroxyphenol + H2O + Nicotinamide adenine dinucleotide phosphate | cytosol | - | k141_292_43 | -
UDCPDPS: Undecaprenyl diphosphate synthase | Farnesyl diphosphate + 8 Isopentenyl diphosphate + H+ => 8 Diphosphate + Undecaprenyl diphosphate | cytosol | 2.5.1.31 | k141_503_29 or (k141_211_42 and k141_503_29) | -
IPDDI: Isopentenyl-diphosphate D-isomerase | Isopentenyl diphosphate <=> Dimethylallyl diphosphate | cytosol | 5.3.3.2 | k141_292_26 or k141_417_12 | -
IPDPS: 1-hydroxy-2-methyl-2-(E)-butenyl 4-diphosphate reductase (ipdp) | 1-hydroxy-2-methyl-2-(E)-butenyl 4-diphosphate + H+ + Nicotinamide adenine dinucleotide - reduced => H2O + Isopentenyl diphosphate + Nicotinamide adenine dinucleotide | cytosol | 1.17.1.2 | k141_25_3 or k141_65_108 | -
PDX5PS: Pyridoxine 5'-phosphate synthase | 1-deoxy-D-xylulose 5-phosphate + Nicotinamide adenine dinucleotide + O-Phospho-4-hydroxy-L-threonine => CO2 + 2 H2O + H+ + Nicotinamide adenine dinucleotide - reduced + Pyridoxine 5'-phosphate + Phosphate | cytosol | - | k141_65_84 or (k141_285_85 and k141_65_84) | -
PDX5POi: Pyridoxine 5'-phosphate oxidase | O2 + Pyridoxine 5'-phosphate => Hydrogen peroxide + Pyridoxal 5'-phosphate | cytosol | 1.4.3.5 | k141_451_28 | -
ALATA_D2: D-alanine transaminase | D-Alanine + Pyridoxal 5'-phosphate => Pyridoxamine 5'-phosphate + Pyruvate | cytosol | - | k141_178_38 or k141_285_72 or (k141_178_38 and k141_285_72) | -
PYAM5PO: Pyridoxamine 5'-phosphate oxidase | H2O + O2 + Pyridoxamine 5'-phosphate => Hydrogen peroxide + Ammonium + Pyridoxal 5'-phosphate | cytosol | 1.4.3.5 | k141_451_28 | -
ALATA_L2: Alanine transaminase | L-Alanine + Pyridoxal 5'-phosphate => Pyridoxamine 5'-phosphate + Pyruvate | cytosol | - | k141_178_38 or k141_285_72 or (k141_178_38 and k141_285_72) | -
PYDXPP: Pyridoxal 5-phosphate phosphatase | H2O + Pyridoxal 5'-phosphate => Phosphate + Pyridoxal | cytosol | 3.1.3.74 | k141_113_17 or k141_281_12 or k141_421_84 or k141_83_72 | -
PYDXK: Pyridoxal kinase | ATP + Pyridoxal => ADP + H+ + Pyridoxal 5'-phosphate | cytosol | 2.7.1.35 | k141_451_30 or k141_55_1 | -
PDXPP: Pyridoxine 5-phosphate phosphatase | H2O + Pyridoxine 5'-phosphate => Phosphate + Pyridoxine | cytosol | 3.1.3.74 | k141_113_17 | -
PYDXNK: Pyridoxine kinase | ATP + Pyridoxine => ADP + H+ + Pyridoxine 5'-phosphate | cytosol | 2.7.1.35 | k141_451_30 or k141_55_1 | -
THZPSN: Thiazole phosphate synthesis | ATP + L-Cysteine + 1-deoxy-D-xylulose 5-phosphate + L-Tyrosine => 4-Hydroxy-benzyl alcohol + 4-Methyl-5-(2-phosphoethyl)-thiazole + L-Alanine + AMP + CO2 + H2O + H+ + Diphosphate | cytosol | - | k141_283_9 or k141_285_50 or k141_406_22 or k141_485_18 or k141_83_43 or (k141_283_9 and k141_406_22) or (k141_285_50 and k141_406_22) or (k141_485_16 and k141_83_49) or (k141_285_50 and k141_485_18 and k141_83_49) or (k141_285_50 and k141_485_16 and k141_485_18 and k141_485_19 and k141_83_49) or (k141_485_16 and k141_485_18 and k141_485_19 and k141_83_49 and k141_83_50) or (k141_285_50 and k141_485_16 and k141_485_17 and k141_485_18 and k141_485_19 and k141_83_49) | -
TMPPP: Thiamine-phosphate diphosphorylase | 2-Methyl-4-amino-5-hydroxymethylpyrimidine diphosphate + 4-Methyl-5-(2-phosphoethyl)-thiazole + H+ => Diphosphate + Thiamin monophosphate | cytosol | 2.5.1.3 | k141_164_27 or k141_485_15 | -
TMPK: Thiamine-phosphate kinase | ATP + Thiamin monophosphate => ADP + Thiamine diphosphate | cytosol | 2.7.4.16 | k141_83_43 or k141_83_49 | -
TDP: Thiamin pyrophosphatase | H2O + Thiamine diphosphate => H+ + Phosphate + Thiamin monophosphate | cytosol | 3.6.1.-, 3.6.1.15 | k141_292_103 or k141_524_60 | -
BTS2: Biotin synthase (ala-L producing) | L-Cysteine + Dethiobiotin <=> L-Alanine + Biotin + 2 H+ | cytosol | - | k141_71_31 | -
BTS3r: Biotin synthase | Dethiobiotin + 2 Sulfur <=> Biotin + Hydrogen sulfide | cytosol | 2.8.1.6 | k141_71_31 | -
SEPHCHCS: 2-succinyl-5-enolpyruvyl-6-hydroxy-3-cyclohexene-1-carboxylate synthase | 2-Oxoglutarate + H+ + Isochorismate => 2-succinyl-5-enolpyruvyl-6-hydroxy-3-cyclohexene-1-carboxylate + CO2 | cytosol | 2.2.1.9 | k141_223_8 | -
SHCHCS3: 2-succinyl-6-hydroxy-2,4-cyclohexadiene 1-carboxylate synthase | 2-succinyl-5-enolpyruvyl-6-hydroxy-3-cyclohexene-1-carboxylate => 2-Succinyl-6-hydroxy-2,4-cyclohexadiene-1-carboxylate + Pyruvate | cytosol | 4.2.99.20 | k141_223_8 or k141_223_9 | -
4HTHRS: 4-Hydroxy-L-threonine synthase | H2O + O-Phospho-4-hydroxy-L-threonine => 4-Hydroxy-L-threonine + Phosphate | cytosol | 4.2.3.1 | k141_480_62 | -
4HTHRK: 4-Hydroxy-L-threonine kinase | 4-Hydroxy-L-threonine + ATP => ADP + H+ + O-Phospho-4-hydroxy-L-threonine | cytosol | 2.7.1 | k141_480_61 | -
ADCS: 4-amino-4-deoxychorismate synthase | Chorismate + L-Glutamine => 4-amino-4-deoxychorismate + L-Glutamate | cytosol | 2.6.1.85 | k141_143_23 or k141_152_151 or (k141_143_23 and k141_152_151) | -
ADCL: 4-aminobenzoate synthase | 4-amino-4-deoxychorismate => 4-Aminobenzoate + H+ + Pyruvate | cytosol | 4.1.3.38 | k141_143_23 or k141_152_151 or k141_422_32 or k141_524_97 or k141_524_98 | -
ADOCBIK: Adenosyl cobinamide kinase | Adenosyl cobinamide + ATP => Adenosyl cobinamide phosphate + ADP + H+ | cytosol | 2.7.1.156 | k141_289_6 or k141_524_88 | -
AMPMS2: 4-amino-2-methyl-5-phosphomethylpyrimidine synthetase | 5-amino-1-(5-phospho-D-ribosyl)imidazole + H2O + Nicotinamide adenine dinucleotide => 4-Amino-2-methyl-5-phosphomethylpyrimidine + 2 Formate + 3 H+ + Nicotinamide adenine dinucleotide - reduced | cytosol | - | k141_485_14 | -
PMPK: Phosphomethylpyrimidine kinase | 4-Amino-2-methyl-5-phosphomethylpyrimidine + ATP => 2-Methyl-4-amino-5-hydroxymethylpyrimidine diphosphate + ADP | cytosol | 2.7.4.7 | k141_164_27 | -
2MAHMP: 2-Methyl-4-amino-5-hydroxymethylpyrimidine diphosphatase | 2-Methyl-4-amino-5-hydroxymethylpyrimidine diphosphate + H2O => 4-Amino-2-methyl-5-phosphomethylpyrimidine + H+ + Phosphate | cytosol | - | k141_524_60 or k141_83_72 | -
ASP1DC: Aspartate 1-decarboxylase | L-Aspartate + H+ => Beta-Alanine + CO2 | cytosol | 4.1.1.11, 4.1.1.15 | k141_212_1 or k141_65_9 | -
PANTS: Pantothenate synthase | Beta-Alanine + ATP + (R)-Pantoate => AMP + H+ + (R)-Pantothenate + Diphosphate | cytosol | 6.3.2.1 | k141_65_7 | -
PNTK: Pantothenate kinase | ATP + (R)-Pantothenate => D-4'-Phosphopantothenate + ADP + H+ | cytosol | 2.7.1.33 | k141_70_2 | -
PPNCL2: Phosphopantothenate-cysteine ligase | D-4'-Phosphopantothenate + CTP + L-Cysteine => N-((R)-4-Phosphopantothenoyl)-L-cysteine + CMP + H+ + Diphosphate | cytosol | 6.3.2.5 | k141_417_45 | -
PPCDC: Phosphopantothenoylcysteine decarboxylase | N-((R)-4-Phosphopantothenoyl)-L-cysteine + H+ => CO2 + Pantetheine 4'-phosphate | cytosol | 4.1.1.36 | k141_417_45 | -
PTPATi: Pantetheine-phosphate adenylyltransferase | ATP + H+ + Pantetheine 4'-phosphate => Dephospho-CoA + Diphosphate | cytosol | 2.7.7.3 | k141_417_40 | -
DPCOAK: Dephospho-CoA kinase | ATP + Dephospho-CoA => ADP + Coenzyme A + H+ | cytosol | 2.7.1.24 | k141_65_36 | -
ASPO3: L-aspartate oxidase | L-Aspartate + Ubiquinone-8 => H+ + Iminoaspartate + Ubiquinol-8 | cytosol | - | k141_285_95 | -
ASPO5: L-aspartate oxidase | L-Aspartate + Fumarate => H+ + Iminoaspartate + Succinate | cytosol | 1.5.99 | k141_285_95 | -
ASPO6: L-aspartate oxidase | L-Aspartate + O2 => Hydrogen peroxide + H+ + Iminoaspartate | cytosol | 1.4.3.16 | k141_285_95 | -
BTS4: Biotin synthase | S-Adenosyl-L-methionine + Dethiobiotin + Sulfur => Biotin + 5'-Deoxyadenosine + H+ + L-Methionine | cytosol | 2.8.1.6 | k141_71_31 | -
CHRPL: Chorismate pyruvate lyase | Chorismate => 4-Hydroxybenzoate + Pyruvate | cytosol | 4.1.3.40 | k141_422_32 or k141_524_98 | -
COB1NDAAT1: Cob I yrinate a c diamide adenosyltransferase 1 | ATP + Cob-I-yrinate-a-c-diamide + H+ <=> Adenosyl-cobyrinate-a-c-diamide + Inorganic triphosphate | cytosol | - | k141_137_2 or k141_326_20 | -
COB1NDAAT2: Cob I yrinate a c diamide adenosyltransferase 2 | ATP + Cob-I-yrinate-a-c-diamide + H2O => Adenosyl-cobyrinate-a-c-diamide + Phosphate + Diphosphate | cytosol | - | k141_55_34 | -
DB4PS: 3,4-Dihydroxy-2-butanone-4-phosphate synthase | D-Ribulose 5-phosphate => 3,4-dihydroxy-2-butanone 4-phosphate + Formate | cytosol | 4.1.99.12 | k141_148_103 or k141_326_30 | -
RBFSa: Riboflavin synthase | 4-(1-D-Ribitylamino)-5-aminouracil + 3,4-dihydroxy-2-butanone 4-phosphate => 6,7-Dimethyl-8-(1-D-ribityl)lumazine + 2 H2O + Phosphate | cytosol | 2.5.1.78, 2.5.1.9 | k141_451_4 or k141_83_41 or (k141_451_4 and k141_83_41) | -
RBFSb: Riboflavin synthase | 2 6,7-Dimethyl-8-(1-D-ribityl)lumazine => 4-(1-D-Ribitylamino)-5-aminouracil + Riboflavin C17H20N4O6 | cytosol | 2.5.1.9 | k141_451_4 or k141_83_41 or (k141_451_4 and k141_83_41) | -
FLVR: Flavin reductase | H+ + Nicotinamide adenine dinucleotide phosphate - reduced + Riboflavin C17H20N4O6 => Nicotinamide adenine dinucleotide phosphate + Reduced riboflavin | cytosol | 1.5.1.30, 1.5.1.41 | k141_281_28 or (k141_458_15 and k141_458_16) | -
FLVRx: Flavin reductase (NAD) | H+ + Nicotinamide adenine dinucleotide - reduced + Riboflavin C17H20N4O6 => Nicotinamide adenine dinucleotide + Reduced riboflavin | cytosol | 1.5.1.36, 1.5.1.41 | k141_281_28 | -
RBFK: Riboflavin kinase | ATP + Riboflavin C17H20N4O6 => ADP + FMN C17H19N4O9P + H+ | cytosol | 2.7.1.26 | k141_65_112 | -
FMNAT: FMN adenylyltransferase | ATP + FMN C17H19N4O9P + H+ => Flavin adenine dinucleotide oxidized + Diphosphate | cytosol | 2.7.7.2 | k141_65_112 | -
FMNRx: FMN reductase | FMN C17H19N4O9P + H+ + Nicotinamide adenine dinucleotide - reduced => Reduced FMN + Nicotinamide adenine dinucleotide | cytosol | 1.5.1.-, 1.5.1.36, 1.5.1.39, 1.5.1.41, 1.5.1.42 | k141_25_29 or k141_281_28 or k141_312_44 | -
FMNRx2: FMN reductase | FMN C17H19N4O9P + H+ + Nicotinamide adenine dinucleotide phosphate - reduced => Reduced FMN + Nicotinamide adenine dinucleotide phosphate | cytosol | 1.5.1.-, 1.5.1.38, 1.5.1.39 | k141_25_29 or k141_281_28 or (k141_458_15 and k141_458_16) | -
DHBSH: 2,3-dihydroxybenzoylserine hydrolase | 2,3-dihydroxybenzoylserine + H2O => 2,3-Dihydroxybenzoate + L-Serine | cytosol | - | - | -
DHBD: 2,3-dihydro-2,3-dihydroxybenzoate dehydrogenase | 2,3-Dihydro-2,3-dihydroxybenzoate + Nicotinamide adenine dinucleotide <=> 2,3-Dihydroxybenzoate + H+ + Nicotinamide adenine dinucleotide - reduced | cytosol | 1.3.1.28 | k141_421_15 or k141_524_101 | -
DHBS: 2,3-dihydroxybenzoate adenylate synthase | 2,3-Dihydroxybenzoate + ATP + H+ => (2,3-Dihydroxybenzoyl)adenylate + Diphosphate | cytosol | 2.7.7.58 | k141_421_13 | -
ENTCS: Enterochelin synthase | 3 (2,3-Dihydroxybenzoyl)adenylate + 3 L-seryl-AMP => 6 AMP + Enterochelin + 10 H+ | cytosol | - | k141_421_1 | -
SERASr: (L-seryl)adenylate synthase | ATP + H+ + L-Serine <=> Diphosphate + L-seryl-AMP | cytosol | - | k141_421_5 | -
DHMPTR: Dihydromonapterin reductase | Dihydromonapterin + H+ + Nicotinamide adenine dinucleotide phosphate - reduced => Nicotinamide adenine dinucleotide phosphate + Tetrahydromonapterin | cytosol | - | k141_60_3 | -
DTBTST | 2 S-Adenosyl-L-methionine + Dethiobiotin + Sulfur => Biotin + 2 5'-Deoxyadenosine + 2 L-Methionine | cytosol | - | k141_71_31 | -
DXYLK: 1-Deoxy-D-xylulose kinase | ATP + 1-deoxy-D-xylulose => ADP + 1-deoxy-D-xylulose 5-phosphate + H+ | cytosol | 2.7.1 | k141_468_31 | -
E4PD: Erythrose 4-phosphate dehydrogenase | D-Erythrose 4-phosphate + H2O + Nicotinamide adenine dinucleotide <=> 4-Phospho-D-erythronate + 2 H+ + Nicotinamide adenine dinucleotide - reduced | cytosol | 1.2.1.72 | k141_283_108 or k141_292_65 | -
PERD: Erythronate 4-phosphate (4per) dehydrogenase | 4-Phospho-D-erythronate + Nicotinamide adenine dinucleotide <=> H+ + Nicotinamide adenine dinucleotide - reduced + 2-Oxo-3-hydroxy-4-phosphobutanoate | cytosol | 1.1.1.290 | k141_292_49 or k141_98_51 | -
FADRx: FAD reductase | Flavin adenine dinucleotide oxidized + H+ + Nicotinamide adenine dinucleotide - reduced => Flavin adenine dinucleotide reduced + Nicotinamide adenine dinucleotide | cytosol | 1.5.1.36, 1.5.1.37, 1.5.1.45 | k141_281_28 | -
FADRx2: FAD reductase | Flavin adenine dinucleotide oxidized + H+ + Nicotinamide adenine dinucleotide phosphate - reduced => Flavin adenine dinucleotide reduced + Nicotinamide adenine dinucleotide phosphate | cytosol | 1.5.1.30, 1.5.1.45 | k141_458_15 and k141_458_16 | -
GDPDPK: GDP diphosphokinase | ATP + GDP => AMP + H+ + Guanosine 3',5'-bis(diphosphate) | cytosol | 2.7.6.5 | k141_417_56 or k141_492_6 | -
PPGPPDP: Guanosine-3',5'-bis(diphosphate) 3'-diphosphatase | H2O + Guanosine 3',5'-bis(diphosphate) => GDP + Diphosphate | cytosol | 3.1.7.2 | k141_417_56 or k141_492_3 | -
GTHRDHpp: Glutathione hydralase (periplasmic) | Reduced glutathione + H2O => Cys Gly + L-Glutamate | periplasm | 3.4.19.13 | k141_24_18 | -
GTPCI: GTP cyclohydrolase I | GTP + H2O => 2-Amino-4-hydroxy-6-(erythro-1,2,3-trihydroxypropyl)dihydropteridine triphosphate + Formate + H+ | cytosol | 3.5.4.16 | k141_223_121 or k141_503_60 | -
DNTPPA: Dihydroneopterin triphosphate pyrophosphatase | 2-Amino-4-hydroxy-6-(erythro-1,2,3-trihydroxypropyl)dihydropteridine triphosphate + H2O => Dihydroneopterin monophosphate + H+ + Diphosphate | cytosol | 3.6.1.67 | k141_152_96 or k141_281_8 or k141_283_88 or k141_492_50 or k141_65_39 or k141_83_109 | -
DNMPPA: Dihydroneopterin monophosphate dephosphorylase | Dihydroneopterin monophosphate + H2O => Dihydroneopterin + Phosphate | cytosol | 3.6.1.- | k141_152_96 or k141_281_8 or k141_492_50 or k141_83_109 or k141_83_11 | -
DHNPA2r: Dihydroneopterin aldolase reversible | Dihydroneopterin <=> 6-hydroxymethyl dihydropterin + Glycolaldehyde | cytosol | 4.1.2.25 | k141_148_118 or k141_406_21 | -
HPPK2: 6-hydroxymethyl-dihydropterin pyrophosphokinase | 6-hydroxymethyl dihydropterin + ATP => 6-hydroxymethyl-dihydropterin pyrophosphate + AMP + H+ | cytosol | 2.7.6.3 | k141_211_32 or k141_503_60 | -
GTPCII2: GTP cyclohydrolase II (25drapp) | GTP + 3 H2O => 2,5-Diamino-6-(ribosylamino)-4-(3H)-pyrimidinone 5'-phosphate + Formate + 2 H+ + Diphosphate | cytosol | 3.5.4.25 | k141_148_103 or k141_326_30 | -
DHPPDA2: Diaminohydroxyphosphoribosylaminopryrimidine deaminase (25drapp) | 2,5-Diamino-6-(ribosylamino)-4-(3H)-pyrimidinone 5'-phosphate + H2O + H+ => 5-Amino-6-(5'-phosphoribosylamino)uracil + Ammonium | cytosol | 3.5.4.26 | k141_83_40 | -
APRAUR: 5-amino-6-(5-phosphoribosylamino)uracil reductase | 5-Amino-6-(5'-phosphoribosylamino)uracil + H+ + Nicotinamide adenine dinucleotide phosphate - reduced => 5-Amino-6-(5'-phosphoribitylamino)uracil + Nicotinamide adenine dinucleotide phosphate | cytosol | 1.1.1.193 | k141_83_40 | -
PMDPHT: Pyrimidine phosphatase | 5-Amino-6-(5'-phosphoribitylamino)uracil + H2O => 4-(1-D-Ribitylamino)-5-aminouracil + Phosphate | cytosol | 3.1.3.-, 3.1.3.104 | k141_376_44 or k141_406_40 or k141_422_6 or k141_83_41 | -
GTPDPK: GTP diphosphokinase | ATP + GTP => AMP + Guanosine 3'-diphosphate 5'-triphosphate + H+ | cytosol | 2.7.6.5 | k141_417_56 or k141_492_6 | -
GDPTPDP: Guanosine 3'-diphosphate 5'-triphosphate 3'-diphosphatase | Guanosine 3'-diphosphate 5'-triphosphate + H2O => GTP + Diphosphate | cytosol | 3.1.7.2 | k141_417_56 or k141_492_3 | -
GTPDPDP: Guanosine-5'-triphosphate,3'-diphosphate diphosphatase | Guanosine 3'-diphosphate 5'-triphosphate + H2O => H+ + Phosphate + Guanosine 3',5'-bis(diphosphate) | cytosol | 3.6.1.11, 3.6.1.40 | k141_285_21 or k141_376_14 | -
HETZK: Hydroxyethylthiazole kinase | 4-Methyl-5-(2-hydroxyethyl)-thiazole + ATP => 4-Methyl-5-(2-phosphoethyl)-thiazole + ADP + H+ | cytosol | 2.7.1.50 | k141_164_26 or k141_83_50 | -
HMPK1: Hydroxymethylpyrimidine kinase (ATP) | 4-Amino-5-hydroxymethyl-2-methylpyrimidine + ATP => 4-Amino-2-methyl-5-phosphomethylpyrimidine + ADP + H+ | cytosol | 2.7.1.49 | k141_117_5 or k141_164_27 or k141_451_30 or k141_55_1 | -
ICHORS: Isochorismate synthase | Chorismate <=> Isochorismate | cytosol | 5.4.4.2 | k141_223_7 or k141_421_12 | -
ICHORT: Isochorismatase | H2O + Isochorismate => 2,3-Dihydro-2,3-dihydroxybenzoate + Pyruvate | cytosol | 3.3.2.1 | k141_421_14 | -
LIPATPT: Lipoate-ATP adenylate transferase | ATP + Lipoate + H+ => Lipoyl-AMP + Diphosphate | cytosol | 2.7.7.63, 6.3.1.20 | k141_480_43 | -
LIPAMPL: Lipoyl-adenylate protein ligase | Lipoyl-AMP => AMP + Lipoate (protein bound) | cytosol | - | k141_480_43 | -
LTHRK: L threonine kinase | ATP + L-Threonine => ADP + H+ + L-Threonine O-3-phosphate | cytosol | 2.7.1.177 | k141_480_45 | -
THRPDC: L threonine phosphate decarboxylase | H+ + L-Threonine O-3-phosphate => D-1-Aminopropan-2-ol O-phosphate + CO2 | cytosol | 4.1.1.81 | k141_164_100 | -
MOHMT: 3-methyl-2-oxobutanoate hydroxymethyltransferase | 3-Methyl-2-oxobutanoate + H2O + 5,10-Methylenetetrahydrofolate => 2-Dehydropantoate + 5,6,7,8-Tetrahydrofolate | cytosol | 2.1.2.11 | k141_65_6 | -
DPR: 2-dehydropantoate 2-reductase | 2-Dehydropantoate + H+ + Nicotinamide adenine dinucleotide phosphate - reduced => Nicotinamide adenine dinucleotide phosphate + (R)-Pantoate | cytosol | 1.1.1.169 | k141_376_10 or k141_83_51 | -
NADDP: NAD diphosphatase | H2O + Nicotinamide adenine dinucleotide => AMP + 2 H+ + NMN | cytosol | 3.6.1.22, 3.6.1.9 | k141_117_7 or k141_485_12 | -
NMNAT: Nicotinamide-nucleotide adenylyltransferase | ATP + H+ + NMN => Nicotinamide adenine dinucleotide + Diphosphate | cytosol | 2.7.7.1, 2.7.7.18 | k141_421_59 or k141_480_47 | -
NMNDA: Nicotinamide-nucleotide amidase | H2O + NMN => Ammonium + Nicotinate D-ribonucleotide | cytosol | 3.5.1.42 | k141_219_60 | -
NMNN: NMN nucleosidase | H2O + NMN => H+ + Nicotinamide + Alpha-D-Ribose 5-phosphate | cytosol | 3.2.2.14 | k141_421_71 | -
NNAM: Nicotinamidase | H2O + Nicotinamide => Nicotinate + Ammonium | cytosol | 3.5.1.19 | k141_283_97 or k141_419_76 | -
NAMNPP: Nicotinic acid mononucleotide pyrophosphorylase | ATP + H2O + Nicotinate + 5-Phospho-alpha-D-ribose 1-diphosphate => ADP + Nicotinate D-ribonucleotide + Phosphate + Diphosphate | cytosol | 6.3.4.21 | k141_25_23 | -
NADK: NAD kinase | ATP + Nicotinamide adenine dinucleotide => ADP + H+ + Nicotinamide adenine dinucleotide phosphate | cytosol | 2.7.1.23 | k141_73_17 | -
NADS1: NAD synthase (nh3) | ATP + Deamino-NAD+ + Ammonium => AMP + H+ + Nicotinamide adenine dinucleotide + Diphosphate | cytosol | 6.3.1.5, 6.3.5.1 | k141_283_69 | -
NMNR: Nmn hydrolysis | H2O + NMN => Phosphate + N Ribosylnicotinamide | extracellular space | 3.1.3.-, 3.1.3.5 | k141_458_14 | -
PYDAMK: Pyridoxamine kinase | ATP + Pyridoxamine => ADP + H+ + Pyridoxamine 5'-phosphate | cytosol | 2.7.1.35 | k141_451_30 or k141_55_1 | -
RNMK: Ribosylnicotinamide kinase | ATP + N Ribosylnicotinamide => ADP + H+ + NMN | cytosol | 2.7.1.22 | k141_480_47 | -
TMK: Thiamine kinase | ATP + Thiamin => ADP + H+ + Thiamin monophosphate | cytosol | 2.7.1.89 | k141_524_88 | -
TYRL: Tyrosine lyase | S-Adenosyl-L-methionine + Nicotinamide adenine dinucleotide phosphate - reduced + L-Tyrosine => P-Cresol + 5'-Deoxyadenosine + Dehydroglycine + H+ + L-Methionine + Nicotinamide adenine dinucleotide phosphate | cytosol | 4.1.99.19 | k141_485_18 | -
FE3Ri: Fe(III) reduction | Flavin adenine dinucleotide reduced + 2 Iron (Fe3+) => Flavin adenine dinucleotide oxidized + 2 Fe2+ + 2 H+ | cytosol | - | k141_281_28 | -
FESR: Iron-sulfur cluster repair | [3Fe-4S] damaged iron-sulfur cluster + Fe2+ => [4Fe-4S] iron-sulfur cluster | cytosol | - | k141_486_81 | -
FESD2s: Iron-sulfur cluster damage (nitrous oxide, spontaneous) | 2 [4Fe-4S] iron-sulfur cluster + 2 H+ + 2 Nitric oxide => 2 [3Fe-4S] damaged iron-sulfur cluster + 2 Iron (Fe3+) + H2O + Nitrous oxide | cytosol | - | none (spontaneous) | -